# Riboflavin metabolism - Campylobacter subantarcticus LMG 24377
KEGG pathway csf00740
Organism: Campylobacter subantarcticus LMG 24377 (Prokaryotes > Bacteria > Campylobacterota > Campylobacter)
Derived from the reference map by orthology, which does not show that the pathway is active here.
Class: Metabolism > Metabolism of cofactors and vitamins

Riboflavin biosynthesis, plants and bacteria, GTP => riboflavin/FMN/FAD (module M00125, partly present)
1. GTP => 2,5-Diamino-6-(5-phospho-D-ribosylamino)pyrimidin-4(3H)-one. GTP + 4 H2O <=> Formate + 2,5-Diamino-6-(5-phospho-D-ribosylamino)pyrimidin-4(3H)-one + 2 Orthophosphate (R00425, EC 3.5.4.25). Catalysed by GTP cyclohydrolase II: ribA (CSUB8523_1399); 3,4-dihydroxy 2-butanone 4-phosphate synthase / GTP cyclohydrolase II: ribAB (CSUB8523_0629).
2. 2,5-Diamino-6-(5-phospho-D-ribosylamino)pyrimidin-4(3H)-one => 5-Amino-6-(5'-phosphoribosylamino)uracil. 2,5-Diamino-6-(5-phospho-D-ribosylamino)pyrimidin-4(3H)-one + H2O <=> 5-Amino-6-(5'-phosphoribosylamino)uracil + Ammonia (R03459, EC 3.5.4.26). Catalysed by diaminohydroxyphosphoribosylaminopyrimidine deaminase / 5-amino-6-(5-phosphoribosylamino)uracil reductase: ribD (CSUB8523_0230).
3. 5-Amino-6-(5'-phosphoribosylamino)uracil => 5-Amino-6-(5'-phospho-D-ribitylamino)uracil. 5-Amino-6-(5'-phospho-D-ribitylamino)uracil + NADP+ <=> 5-Amino-6-(5'-phosphoribosylamino)uracil + NADPH + H+ (R03458, EC 1.1.1.193). Catalysed by diaminohydroxyphosphoribosylaminopyrimidine deaminase / 5-amino-6-(5-phosphoribosylamino)uracil reductase: ribD.
4. 5-Amino-6-(5'-phospho-D-ribitylamino)uracil => 5-Amino-6-(1-D-ribitylamino)uracil. Reaction R07280. No gene is listed for this step.
5. New starting compound: D-Ribulose 5-phosphate => L-3,4-Dihydroxybutan-2-one 4-phosphate. D-Ribulose 5-phosphate <=> L-3,4-Dihydroxybutan-2-one 4-phosphate + Formate (R07281, EC 4.1.99.12). Catalysed by 3,4-dihydroxy 2-butanone 4-phosphate synthase / GTP cyclohydrolase II: ribAB.
6. 5-Amino-6-(1-D-ribitylamino)uracil + L-3,4-Dihydroxybutan-2-one 4-phosphate => 6,7-Dimethyl-8-(D-ribityl)lumazine. 5-Amino-6-(1-D-ribitylamino)uracil + L-3,4-Dihydroxybutan-2-one 4-phosphate <=> 6,7-Dimethyl-8-(D-ribityl)lumazine + 2 H2O + Orthophosphate (R04457, EC 2.5.1.78). Catalysed by 6,7-dimethyl-8-ribityllumazine synthase: ribH (CSUB8523_0563).
7. 6,7-Dimethyl-8-(D-ribityl)lumazine => Riboflavin. 2 6,7-Dimethyl-8-(D-ribityl)lumazine <=> Riboflavin + 5-Amino-6-(1-D-ribitylamino)uracil (R00066, EC 2.5.1.9). Catalysed by riboflavin synthase: ribE (CSUB8523_1370).
8. Riboflavin => FMN. ATP + Riboflavin <=> ADP + FMN (R00549, EC 2.7.1.26). Catalysed by riboflavin kinase / FMN adenylyltransferase: ribF (CSUB8523_0808).
9. FMN => FAD. ATP + FMN <=> Diphosphate + FAD (R00161, EC 2.7.7.2). Catalysed by riboflavin kinase / FMN adenylyltransferase: ribF.

Further reactions
* Dimethylallyl phosphate + Reduced FMN => Prenylated FMNH2. Dimethylallyl phosphate + Reduced FMN <=> Prenylated FMNH2 + Orthophosphate (R11225, EC 2.5.1.129). Catalysed by flavin prenyltransferase: ubiX (CSUB8523_0878).
* Prenol => Dimethylallyl phosphate. Prenol + ATP <=> Dimethylallyl phosphate + ADP (R12897, EC 2.7.1.-). Catalysed by hydroxyethylthiazole kinase: thiM (CSUB8523_1393).

Compounds on the reference map, across all species
FAD; GTP; FMN; D-Ribulose 5-phosphate; Dimethylallyl diphosphate; Riboflavin; Ribitol; Reduced riboflavin; 5-Amino-6-(5'-phosphoribosylamino)uracil; 2,5-Diamino-6-(5-phospho-D-ribosylamino)pyrimidin-4(3H)-one; FADH2; Prenol; Lumichrome; Reduced FMN; Dimethylbenzimidazole; 6,7-Dimethyl-8-(D-ribityl)lumazine; 5-Amino-6-(5'-phospho-D-ribitylamino)uracil; 5-Amino-6-(1-D-ribitylamino)uracil; 7-Hydroxy-6-methyl-8-ribityllumazine; L-3,4-Dihydroxybutan-2-one 4-phosphate; 2-Amino-5-formylamino-6-(5-phospho-D-ribosylamino)pyrimidin-4(3H)-one; 2,5-Diamino-6-(5-phospho-D-ribitylamino)pyrimidin-4(3H)-one; Dimethylallyl phosphate; Prenylated FMNH2

Related pathways
* Pentose phosphate pathway; Pentose and glucuronate interconversions; Purine metabolism; Porphyrin metabolism; Terpenoid backbone biosynthesis
